Pathway: Carbon metabolism - Rhodococcus koreensis
KEGG pathway rko01200
Organism: Rhodococcus koreensis (Prokaryotes > Bacteria > Actinomycetota > Rhodococcus)
Projected from a reference pathway through KEGG orthologs, so not all of it need apply to this organism.
Class: Pathway map

Carbon metabolism is the most basic aspect of life. This map presents an overall view of central carbon metabolism, where the number of carbons is shown for each compound denoted by a circle, excluding a cofactor (CoA, CoM, THF, or THMPT) that is replaced by an asterisk. The map contains carbon utilization pathways of glycolysis (map00010), pentose phosphate pathway (map00030), and citrate cycle (map00020), and six known carbon fixation pathways (map00710 and map00720) as well as some pathways of methane metabolism (map00680). The six carbon fixation pathways are: (1) reductive pentose phosphate cycle (Calvin cycle) in plants and cyanobacteria that perform oxygenic photosynthesis, (2) reductive citrate cycle in photosynthetic green sulfur bacteria and some chemolithoautotrophs, (3) 3-hydroxypropionate bi-cycle in photosynthetic green nonsulfur bacteria, two variants of 4-hydroxybutyrate pathways in Crenarchaeota called (4) hydroxypropionate-hydroxybutyrate cycle and (5) dicarboxylate-hydroxybutyrate cycle, and (6) reductive acetyl-CoA pathway in methanogenic bacteria.

[Pentose phosphate pathway (Pentose phosphate cycle) (module M00004, complete in this genome)]
1) beta-D-Glucose 6-phosphate => D-Glucono-1,5-lactone 6-phosphate. beta-D-Glucose 6-phosphate + NADP+ <=> D-Glucono-1,5-lactone 6-phosphate + NADPH + H+ (R02736, EC 1.1.1.363, 1.1.1.49). Catalysed by glucose-6-phosphate 1-dehydrogenase: zwf (JWS14_12330), JWS14_16840, JWS14_30885, JWS14_37600, JWS14_41260. Alternatively: beta-D-Glucose 6-phosphate + NAD+ <=> D-Glucono-1,5-lactone 6-phosphate + NADH + H+ (R10907, EC 1.1.1.363). Catalysed by glucose-6-phosphate 1-dehydrogenase: zwf, JWS14_16840, JWS14_30885, JWS14_37600, JWS14_41260.
2) D-Glucono-1,5-lactone 6-phosphate => 6-Phospho-D-gluconate. D-Glucono-1,5-lactone 6-phosphate + H2O <=> 6-Phospho-D-gluconate (R02035, EC 3.1.1.31). Catalysed by 6-phosphogluconolactonase: pgl (JWS14_37590).
3) 6-Phospho-D-gluconate => D-Ribulose 5-phosphate. 6-Phospho-D-gluconate + NADP+ <=> D-Ribulose 5-phosphate + CO2 + NADPH + H+ (R01528, EC 1.1.1.44). Catalysed by 6-phosphogluconate dehydrogenase: gnd (JWS14_16835), gnd (JWS14_19815), gndA (JWS14_37925), gnd (JWS14_41265), gnd (JWS14_43460). Alternatively: 6-Phospho-D-gluconate + NAD+ <=> D-Ribulose 5-phosphate + CO2 + NADH + H+ (R10221, EC 1.1.1.343). Catalysed by 6-phosphogluconate dehydrogenase: gnd, gndA.
4) D-Ribulose 5-phosphate <=> D-Xylulose 5-phosphate (R01529, EC 5.1.3.1). Catalysed by ribulose-phosphate 3-epimerase: rpe (JWS14_37515).
5) From the product of step 3: D-Ribulose 5-phosphate <=> D-Ribose 5-phosphate. D-Ribose 5-phosphate <=> D-Ribulose 5-phosphate (R01056, EC 5.3.1.6). Catalysed by ribose 5-phosphate isomerase A: rpiA (JWS14_29365); ribose 5-phosphate isomerase B: JWS14_07095.
6) D-Ribose 5-phosphate + D-Xylulose 5-phosphate <=> Sedoheptulose 7-phosphate + D-Glyceraldehyde 3-phosphate. Sedoheptulose 7-phosphate + D-Glyceraldehyde 3-phosphate <=> D-Ribose 5-phosphate + D-Xylulose 5-phosphate (R01641, EC 2.2.1.1). Catalysed by transketolase: JWS14_04285, JWS14_04290, JWS14_21070, JWS14_21075, JWS14_37610.
7) Sedoheptulose 7-phosphate + D-Glyceraldehyde 3-phosphate <=> D-Erythrose 4-phosphate + D-Fructose 6-phosphate (R08575, EC 2.2.1.2). Catalysed by transaldolase: tal (JWS14_37605).
8) D-Erythrose 4-phosphate + D-Xylulose 5-phosphate <=> D-Fructose 6-phosphate + D-Glyceraldehyde 3-phosphate. D-Fructose 6-phosphate + D-Glyceraldehyde 3-phosphate <=> D-Erythrose 4-phosphate + D-Xylulose 5-phosphate (R01067, EC 2.2.1.1). Catalysed by transketolase: JWS14_04285, JWS14_04290, JWS14_21070, JWS14_21075, JWS14_37610.
9) D-Fructose 6-phosphate <=> alpha-D-Glucose 6-phosphate. alpha-D-Glucose 6-phosphate <=> D-Fructose 6-phosphate (R13199, EC 5.3.1.9). Catalysed by glucose-6-phosphate isomerase: pgi (JWS14_16830), pgi (JWS14_30530), pgi (JWS14_40340), pgi (JWS14_41270), pgi (JWS14_43450).
10) alpha-D-Glucose 6-phosphate <=> beta-D-Glucose 6-phosphate (R02739, EC 5.3.1.9). Catalysed by glucose-6-phosphate isomerase: pgi.

[Glycolysis (Embden-Meyerhof pathway), glucose => pyruvate (module M00001, complete in this genome)]
1) alpha-D-Glucose => alpha-D-Glucose 6-phosphate. ATP + alpha-D-Glucose <=> ADP + alpha-D-Glucose 6-phosphate (R01786, EC 2.7.1.2). Catalysed by glucokinase: JWS14_05795, JWS14_06990, JWS14_23200, JWS14_28420. Alternatively: Polyphosphate + alpha-D-Glucose <=> Polyphosphate + alpha-D-Glucose 6-phosphate (R02189, EC 2.7.1.63). Catalysed by polyphosphate glucokinase: JWS14_36790.
2) alpha-D-Glucose 6-phosphate <=> D-Fructose 6-phosphate. Reaction R13199 (pgi), as in step 9 of module M00004.
3) D-Fructose 6-phosphate => D-Fructose 1,6-bisphosphate. ATP + D-Fructose 6-phosphate <=> ADP + D-Fructose 1,6-bisphosphate (R00756, EC 2.7.1.11). Catalysed by 6-phosphofructokinase 2: JWS14_01050; ATP-dependent phosphofructokinase / diphosphate-dependent phosphofructokinase: JWS14_35140.
4) D-Fructose 1,6-bisphosphate <=> Glycerone phosphate + D-Glyceraldehyde 3-phosphate (R01068, EC 4.1.2.13). Catalysed by fructose-bisphosphate aldolase, class II: fbaA (JWS14_30325); fructose-bisphosphate aldolase / 2-amino-3,7-dideoxy-D-threo-hept-6-ulosonate synthase: JWS14_15760, JWS14_20865.
5) Glycerone phosphate <=> D-Glyceraldehyde 3-phosphate. D-Glyceraldehyde 3-phosphate <=> Glycerone phosphate (R01015, EC 5.3.1.1). Catalysed by triosephosphate isomerase (TIM): JWS14_37575.
6) D-Glyceraldehyde 3-phosphate <=> 3-Phospho-D-glyceroyl phosphate. D-Glyceraldehyde 3-phosphate + Orthophosphate + NAD+ <=> 3-Phospho-D-glyceroyl phosphate + NADH + H+ (R01061, EC 1.2.1.12). Catalysed by glyceraldehyde 3-phosphate dehydrogenase (phosphorylating): JWS14_18030, gap (JWS14_37565).
7) 3-Phospho-D-glyceroyl phosphate <=> 3-Phospho-D-glycerate. ATP + 3-Phospho-D-glycerate <=> ADP + 3-Phospho-D-glyceroyl phosphate (R01512, EC 2.7.2.3). Catalysed by phosphoglycerate kinase: JWS14_37570.
8) 3-Phospho-D-glycerate <=> 2-Phospho-D-glycerate. 2-Phospho-D-glycerate <=> 3-Phospho-D-glycerate (R01518, EC 5.4.2.11). Catalysed by 2,3-bisphosphoglycerate-dependent phosphoglycerate mutase: JWS14_10575.
9) 2-Phospho-D-glycerate <=> Phosphoenolpyruvate. 2-Phospho-D-glycerate <=> Phosphoenolpyruvate + H2O (R00658, EC 4.2.1.11). Catalysed by enolase 1/2/3: eno (JWS14_31600).
10) Phosphoenolpyruvate => Pyruvate. ATP + Pyruvate <=> ADP + Phosphoenolpyruvate (R00200, EC 2.7.1.40). Catalysed by pyruvate kinase: pyk (JWS14_05240), pyk (JWS14_13460), pyk (JWS14_15670), pyk (JWS14_40875).

[Citrate cycle (TCA cycle, Krebs cycle) (module M00009, complete in this genome)]
1) Acetyl-CoA + Oxaloacetate <=> Citrate. Citrate + CoA <=> Acetyl-CoA + H2O + Oxaloacetate (R00351, EC 2.3.3.1). Catalysed by citrate synthase: JWS14_27535, JWS14_27555, JWS14_44205, JWS14_44410, JWS14_47965.
2) Citrate => Isocitrate. Citrate <=> cis-Aconitate + H2O (R01325, EC 4.2.1.3). Catalysed by aconitate hydratase A / 2-methylisocitrate dehydratase: JWS14_12510, acnA (JWS14_37750), acnA (JWS14_40815), acnA (JWS14_41430). Then: Isocitrate <=> cis-Aconitate + H2O (R01900, EC 4.2.1.3). Catalysed by aconitate hydratase A / 2-methylisocitrate dehydratase: JWS14_12510, acnA. Alternatively: Citrate <=> Isocitrate (R01324, EC 4.2.1.3). Catalysed by aconitate hydratase A / 2-methylisocitrate dehydratase: JWS14_12510, acnA.
3) Isocitrate => 2-Oxoglutarate. Isocitrate + NADP+ <=> Oxalosuccinate + NADPH + H+ (R01899, EC 1.1.1.42). Catalysed by isocitrate dehydrogenase: JWS14_25845, JWS14_33940. Then: Oxalosuccinate <=> 2-Oxoglutarate + CO2 (R00268, EC 1.1.1.42). Catalysed by isocitrate dehydrogenase: JWS14_25845, JWS14_33940. Alternatively: Isocitrate + NADP+ <=> 2-Oxoglutarate + CO2 + NADPH + H+ (R00267, EC 1.1.1.42). Catalysed by isocitrate dehydrogenase: JWS14_25845, JWS14_33940.
4) 2-Oxoglutarate + Enzyme N6-(lipoyl)lysine => [Dihydrolipoyllysine-residue succinyltransferase] S-succinyldihydrolipoyllysine. 2-Oxoglutarate + Thiamin diphosphate <=> 3-Carboxy-1-hydroxypropyl-ThPP + CO2 (R00621, EC 1.2.4.2). Catalysed by multifunctional 2-oxoglutarate metabolism enzyme: JWS14_32815. Then: 3-Carboxy-1-hydroxypropyl-ThPP + Enzyme N6-(lipoyl)lysine <=> [Dihydrolipoyllysine-residue succinyltransferase] S-succinyldihydrolipoyllysine + Thiamin diphosphate (R03316, EC 1.2.4.2). Catalysed by multifunctional 2-oxoglutarate metabolism enzyme: JWS14_32815. Alternatively: 2-Oxoglutarate + Enzyme N6-(lipoyl)lysine <=> [Dihydrolipoyllysine-residue succinyltransferase] S-succinyldihydrolipoyllysine + CO2 (R01700, EC 1.2.4.2). Catalysed by multifunctional 2-oxoglutarate metabolism enzyme: JWS14_32815.
5) [Dihydrolipoyllysine-residue succinyltransferase] S-succinyldihydrolipoyllysine => Succinyl-CoA + Enzyme N6-(dihydrolipoyl)lysine. Succinyl-CoA + Enzyme N6-(dihydrolipoyl)lysine <=> CoA + [Dihydrolipoyllysine-residue succinyltransferase] S-succinyldihydrolipoyllysine (R02570, EC 2.3.1.61). Catalysed by 2-oxoglutarate dehydrogenase E2 component (dihydrolipoamide succinyltransferase): JWS14_02570, JWS14_38605, JWS14_45280, JWS14_47150, JWS14_47830; multifunctional 2-oxoglutarate metabolism enzyme: JWS14_32815.
6) Enzyme N6-(dihydrolipoyl)lysine => Enzyme N6-(lipoyl)lysine. Enzyme N6-(dihydrolipoyl)lysine + NAD+ <=> Enzyme N6-(lipoyl)lysine + NADH + H+ (R07618, EC 1.8.1.4). Catalysed by dihydrolipoyl dehydrogenase: lpdA (JWS14_03745), lpdA (JWS14_11195), lpdA (JWS14_15230), lpdA (JWS14_16905), lpdA (JWS14_17580), lpdA (JWS14_28915), lpdA (JWS14_42325).
* Alternative to steps 4-5: 2-Oxoglutarate <=> Succinyl-CoA. 2 Reduced ferredoxin + Succinyl-CoA + CO2 + 2 H+ <=> 2 Oxidized ferredoxin + 2-Oxoglutarate + CoA (R01197, EC 1.2.7.11, 1.2.7.3). Catalysed by 2-oxoglutarate/2-oxoacid ferredoxin oxidoreductase subunit alpha: JWS14_12445, JWS14_40200; 2-oxoglutarate/2-oxoacid ferredoxin oxidoreductase subunit beta: JWS14_12430, JWS14_40205.
7) Succinyl-CoA <=> Succinate. ATP + Succinate + CoA <=> ADP + Orthophosphate + Succinyl-CoA (R00405, EC 6.2.1.5). Catalysed by succinyl-CoA synthetase alpha subunit: sucD (JWS14_30565); succinyl-CoA synthetase beta subunit: sucC (JWS14_30560).
8) Succinate <=> Fumarate. Quinone + Succinate <=> Hydroquinone + Fumarate (R02164, EC 1.3.5.1). Catalysed by succinate dehydrogenase flavoprotein subunit: JWS14_05455, JWS14_33980; succinate dehydrogenase iron-sulfur subunit: JWS14_05450, JWS14_33975; succinate dehydrogenase cytochrome b subunit: sdhC (JWS14_15645), sdhC (JWS14_33990); succinate dehydrogenase membrane anchor subunit: JWS14_15640, JWS14_33985.
9) Fumarate <=> (S)-Malate. (S)-Malate <=> Fumarate + H2O (R01082, EC 4.2.1.2). Catalysed by fumarate hydratase, class I: JWS14_32240; fumarate hydratase, class II: JWS14_32055.
10) (S)-Malate => Oxaloacetate. (S)-Malate + NAD+ <=> Oxaloacetate + NADH + H+ (R00342, EC 1.1.1.37). Catalysed by malate dehydrogenase: JWS14_33970. Alternatively: (S)-Malate + Quinone <=> Oxaloacetate + Hydroquinone (R00361, EC 1.1.5.4). Catalysed by malate dehydrogenase (quinone): mqo (JWS14_35780).

[Formaldehyde assimilation, ribulose monophosphate pathway (module M00345, complete in this genome)]
1) D-Ribulose 5-phosphate + Formaldehyde <=> D-arabino-Hex-3-ulose 6-phosphate (R05338, EC 4.1.2.43). Catalysed by 3-hexulose-6-phosphate synthase: JWS14_16845, JWS14_41255.
2) D-arabino-Hex-3-ulose 6-phosphate <=> D-Fructose 6-phosphate (R05339, EC 5.3.1.27). Catalysed by 6-phospho-3-hexuloisomerase: JWS14_16850, JWS14_41250.
3) D-Fructose 6-phosphate => D-Fructose 1,6-bisphosphate. Reaction R00756 (JWS14_01050, JWS14_35140), as in step 3 of module M00001.
4) D-Fructose 1,6-bisphosphate <=> D-Glyceraldehyde 3-phosphate. Reaction R01068 (fbaA, JWS14_15760, JWS14_20865), as in step 4 of module M00001.

[Glyoxylate cycle (module M00012, complete in this genome)]
1) Acetyl-CoA + Oxaloacetate <=> Citrate. Reaction R00351 (JWS14_27535, JWS14_27555, JWS14_44205, JWS14_44410, JWS14_47965), as in step 1 of module M00009.
2) Citrate => cis-Aconitate. Reaction R01325 (JWS14_12510, acnA), as in step 2 of module M00009.
3) cis-Aconitate => Isocitrate. Reaction R01900 (JWS14_12510, acnA), as in step 2 of module M00009.
4) Isocitrate => Glyoxylate. Isocitrate <=> Succinate + Glyoxylate (R00479, EC 4.1.3.1). Catalysed by isocitrate/methylisocitrate lyase: aceA (JWS14_11090).
5) Acetyl-CoA + Glyoxylate <=> (S)-Malate. (S)-Malate + CoA <=> Acetyl-CoA + H2O + Glyoxylate (R00472, EC 2.3.3.9). Catalysed by malate synthase: JWS14_04700, JWS14_13455.
6) (S)-Malate <=> Oxaloacetate. Reaction R00342 (JWS14_33970), as in step 10 of module M00009.

[Entner-Doudoroff pathway, glucose-6P => glyceraldehyde-3P + pyruvate (module M00008, complete in this genome)]
1) beta-D-Glucose 6-phosphate => D-Glucono-1,5-lactone 6-phosphate. Reaction R02736 (zwf, JWS14_16840, JWS14_30885, JWS14_37600, JWS14_41260), as in step 1 of module M00004.
2) D-Glucono-1,5-lactone 6-phosphate => 6-Phospho-D-gluconate. Reaction R02035 (pgl), as in step 2 of module M00004.
3) 6-Phospho-D-gluconate => 2-Dehydro-3-deoxy-6-phospho-D-gluconate. 6-Phospho-D-gluconate <=> 2-Dehydro-3-deoxy-6-phospho-D-gluconate + H2O (R02036, EC 4.2.1.12). Catalysed by phosphogluconate dehydratase: JWS14_12325.
4) 2-Dehydro-3-deoxy-6-phospho-D-gluconate <=> D-Glyceraldehyde 3-phosphate + Pyruvate (R05605, EC 4.1.2.14). Catalysed by 2-dehydro-3-deoxyphosphogluconate aldolase / (4S)-4-hydroxy-2-oxoglutarate aldolase: eda (JWS14_12320), JWS14_12920, JWS14_13980.

[Glycine cleavage system (module M00621, complete in this genome)]
1) Glycine + Lipoylprotein <=> [Protein]-S8-aminomethyldihydrolipoyllysine + CO2 (R03425, EC 1.4.4.2). Catalysed by glycine cleavage system P protein (glycine dehydrogenase): gcvP (JWS14_04715), gcvP (JWS14_15240).
2) [Protein]-S8-aminomethyldihydrolipoyllysine + Tetrahydrofolate <=> Dihydrolipoylprotein + 5,10-Methylenetetrahydrofolate + Ammonia (R04125, EC 2.1.2.10). Catalysed by glycine cleavage system T protein (aminomethyltransferase): gcvT (JWS14_05960), gcvT (JWS14_15245).
3) Dihydrolipoylprotein => Lipoylprotein. Dihydrolipoylprotein + NAD+ <=> Lipoylprotein + NADH + H+ (R03815, EC 1.8.1.4). Catalysed by dihydrolipoyl dehydrogenase: lpdA.
4) From the substrate of step 2: Glycine + Tetrahydrofolate => Ammonia + 5,10-Methylenetetrahydrofolate. Glycine + Tetrahydrofolate + NAD+ <=> 5,10-Methylenetetrahydrofolate + Ammonia + CO2 + NADH + H+ (R01221, EC 1.4.1.27). Catalysed by glycine cleavage system P protein (glycine dehydrogenase): gcvP; dihydrolipoyl dehydrogenase: lpdA; glycine cleavage system T protein (aminomethyltransferase): gcvT; glycine cleavage system H protein: gcvH (JWS14_04740), JWS14_09350, gcvH (JWS14_15250).

[Serine biosynthesis, glycerate-3P => serine (module M00020, complete in this genome)]
1) 3-Phospho-D-glycerate => 3-Phosphonooxypyruvate. 3-Phospho-D-glycerate + NAD+ <=> 3-Phosphonooxypyruvate + NADH + H+ (R01513, EC 1.1.1.95). Catalysed by D-3-phosphoglycerate dehydrogenase / 2-oxoglutarate reductase: JWS14_03260, JWS14_29345, JWS14_35190.
2) 3-Phosphonooxypyruvate => O-Phospho-L-serine. O-Phospho-L-serine + 2-Oxoglutarate <=> 3-Phosphonooxypyruvate + L-Glutamate (R04173, EC 2.6.1.52). Catalysed by phosphoserine aminotransferase: JWS14_27530.
3) O-Phospho-L-serine => L-Serine. O-Phospho-L-serine + H2O <=> L-Serine + Orthophosphate (R00582, EC 3.1.3.3). Catalysed by phosphoserine phosphatase: serB (JWS14_34980).

[Propanoyl-CoA metabolism, propanoyl-CoA => succinyl-CoA (module M00741, complete in this genome)]
1) Propanoyl-CoA => (S)-Methylmalonyl-CoA. ATP + Propanoyl-CoA + HCO3- <=> ADP + Orthophosphate + (S)-Methylmalonyl-CoA (R01859, EC 6.4.1.3). Catalysed by acetyl-CoA/propionyl-CoA/long-chain acyl-CoA carboxylase, biotin carboxylase, biotin carboxyl carrier protein: JWS14_00340, JWS14_20155, JWS14_34185; acetyl-CoA/propionyl-CoA carboxylase carboxyl transferase subunit: JWS14_06235; propionyl-CoA/long-chain acyl-CoA carboxylase carboxyl transferase subunit: JWS14_20165, JWS14_34235; acyl-CoA carboxylase epsilon subunit: JWS14_34230.
2) (S)-Methylmalonyl-CoA => (R)-Methylmalonyl-CoA. (R)-Methylmalonyl-CoA <=> (S)-Methylmalonyl-CoA (R02765, EC 5.1.99.1). Catalysed by methylmalonyl-CoA/ethylmalonyl-CoA epimerase: mce (JWS14_07500).
3) (R)-Methylmalonyl-CoA <=> Succinyl-CoA (R00833, EC 5.4.99.2). Catalysed by methylmalonyl-CoA mutase: JWS14_37855, scpA (JWS14_37860).

[Cysteine biosynthesis, serine => cysteine (module M00021, complete in this genome)]
1) L-Serine => O-Acetyl-L-serine. L-Serine + Acetyl-CoA <=> O-Acetyl-L-serine + CoA (R00586, EC 2.3.1.30). Catalysed by serine O-acetyltransferase: JWS14_29830, JWS14_29850.
2) O-Acetyl-L-serine + Hydrogen sulfide => L-Cysteine. O-Acetyl-L-serine + Hydrogen sulfide <=> L-Cysteine + Acetate (R00897, EC 2.5.1.47). Catalysed by cysteine synthase: JWS14_10365.

[Phosphate acetyltransferase-acetate kinase pathway, acetyl-CoA => acetate (module M00579, complete in this genome)]
1) Acetyl-CoA <=> Acetyl phosphate. Acetyl-CoA + Orthophosphate <=> CoA + Acetyl phosphate (R00230, EC 2.3.1.8). Catalysed by phosphate acetyltransferase: pta (JWS14_11475).
2) Acetyl phosphate <=> Acetate. ATP + Acetate <=> ADP + Acetyl phosphate (R00315, EC 2.7.2.1). Catalysed by acetate kinase: JWS14_11470.

[Reductive citrate cycle (Arnon-Buchanan cycle) (module M00173, partly present)]
1) Acetyl-CoA <=> Pyruvate. 2 Reduced ferredoxin + Acetyl-CoA + CO2 + 2 H+ <=> 2 Oxidized ferredoxin + Pyruvate + CoA (R01196, EC 1.2.7.11). Catalysed by 2-oxoglutarate/2-oxoacid ferredoxin oxidoreductase subunit alpha: JWS14_12445, JWS14_40200; 2-oxoglutarate/2-oxoacid ferredoxin oxidoreductase subunit beta: JWS14_12430, JWS14_40205.
2) Pyruvate => Phosphoenolpyruvate. ATP + Pyruvate + H2O <=> AMP + Phosphoenolpyruvate + Orthophosphate (R00199, EC 2.7.9.2). Catalysed by pyruvate, water dikinase: ppsA (JWS14_01055), JWS14_43525, JWS14_49605. Alternatively: ATP + Pyruvate + Orthophosphate <=> AMP + Phosphoenolpyruvate + Diphosphate (R00206, EC 2.7.9.1). Catalysed by pyruvate, orthophosphate dikinase: JWS14_17310, JWS14_20730, JWS14_43710.
3) Phosphoenolpyruvate => Oxaloacetate. Orthophosphate + Oxaloacetate <=> H2O + Phosphoenolpyruvate + CO2 (R00345, EC 4.1.1.31). Catalysed by phosphoenolpyruvate carboxylase: ppc (JWS14_37585).
* Alternative to steps 2-3: Pyruvate => Oxaloacetate. ATP + Pyruvate + HCO3- <=> ADP + Orthophosphate + Oxaloacetate (R00344, EC 6.4.1.1). Catalysed by pyruvate carboxylase: JWS14_35330.
4) Oxaloacetate <=> (S)-Malate. Reaction R00342 (JWS14_33970), as in step 10 of module M00009.
5) (S)-Malate <=> Fumarate. Reaction R01082 (JWS14_32240, JWS14_32055), as in step 9 of module M00009.
6) Fumarate <=> Succinate. Reaction R02164 (JWS14_05455, JWS14_33980, JWS14_05450, JWS14_33975, sdhC, JWS14_15640, JWS14_33985), as in step 8 of module M00009.
7) Succinate <=> Succinyl-CoA. Reaction R00405 (sucD, sucC), as in step 7 of module M00009.
8) Succinyl-CoA <=> 2-Oxoglutarate. Reaction R01197 (JWS14_12445, JWS14_40200, JWS14_12430, JWS14_40205), as in the alternative to steps 4-5 of module M00009.
9) 2-Oxoglutarate <=> Isocitrate. Reaction R00267 (JWS14_25845, JWS14_33940), as in step 3 of module M00009.
10) Isocitrate => cis-Aconitate. Reaction R01900 (JWS14_12510, acnA), as in step 2 of module M00009.
11) cis-Aconitate => Citrate. Reaction R01325 (JWS14_12510, acnA), as in step 2 of module M00009.
12) Citrate => (3S)-Citryl-CoA. Reaction R01322. No gene is listed for this step.
13) (3S)-Citryl-CoA => Oxaloacetate + Acetyl-CoA. Reaction R00354. No gene is listed for this step.

[Reductive pentose phosphate cycle (Calvin cycle) (module M00165, partly present)]
1) CO2 + D-Ribulose 1,5-bisphosphate => 3-Phospho-D-glycerate. Reaction R00024. No gene is listed for this step.
2) 3-Phospho-D-glycerate <=> 3-Phospho-D-glyceroyl phosphate. Reaction R01512 (JWS14_37570), as in step 7 of module M00001.
3) 3-Phospho-D-glyceroyl phosphate <=> D-Glyceraldehyde 3-phosphate. Reaction R01061 (JWS14_18030, gap), as in step 6 of module M00001.
4) D-Glyceraldehyde 3-phosphate <=> Glycerone phosphate. Reaction R01015 (JWS14_37575), as in step 5 of module M00001.
5) D-Glyceraldehyde 3-phosphate + Glycerone phosphate <=> D-Fructose 1,6-bisphosphate. Reaction R01068 (fbaA, JWS14_15760, JWS14_20865), as in step 4 of module M00001.
6) D-Fructose 1,6-bisphosphate => D-Fructose 6-phosphate. D-Fructose 1,6-bisphosphate + H2O <=> D-Fructose 6-phosphate + Orthophosphate (R00762, EC 3.1.3.11). Catalysed by fructose-1,6-bisphosphatase II: glpX (JWS14_32060).
7) D-Fructose 6-phosphate + D-Glyceraldehyde 3-phosphate <=> D-Erythrose 4-phosphate + D-Xylulose 5-phosphate. Reaction R01067 (JWS14_04285, JWS14_04290, JWS14_21070, JWS14_21075, JWS14_37610), as in step 8 of module M00004.
8) D-Erythrose 4-phosphate + Glycerone phosphate => Sedoheptulose 1,7-bisphosphate. Sedoheptulose 1,7-bisphosphate <=> Glycerone phosphate + D-Erythrose 4-phosphate (R01829, EC 4.1.2.13). Catalysed by fructose-bisphosphate aldolase, class II: fbaA.
9) From the product of step 7: D-Erythrose 4-phosphate + D-Fructose 6-phosphate <=> Sedoheptulose 7-phosphate + D-Glyceraldehyde 3-phosphate. Reaction R08575 (tal), as in step 7 of module M00004.
10) From the product of step 8: Sedoheptulose 1,7-bisphosphate => Sedoheptulose 7-phosphate. Reaction R01845. No gene is listed for this step.
11) Sedoheptulose 7-phosphate + D-Glyceraldehyde 3-phosphate <=> D-Ribose 5-phosphate + D-Xylulose 5-phosphate. Reaction R01641 (JWS14_04285, JWS14_04290, JWS14_21070, JWS14_21075, JWS14_37610), as in step 6 of module M00004.
12) D-Ribose 5-phosphate <=> D-Ribulose 5-phosphate. Reaction R01056 (rpiA, JWS14_07095), as in step 5 of module M00004.
13) From the product of step 11: D-Xylulose 5-phosphate <=> D-Ribulose 5-phosphate. Reaction R01529 (rpe), as in step 4 of module M00004.
14) D-Ribulose 5-phosphate => D-Ribulose 1,5-bisphosphate. Reaction R01523. No gene is listed for this step.

[Further reactions]
* Acetyl-CoA => Malonyl-CoA. ATP + Acetyl-CoA + HCO3- <=> ADP + Orthophosphate + Malonyl-CoA (R00742, EC 6.4.1.2). Catalysed by acetyl-CoA carboxylase, biotin carboxylase subunit: JWS14_13855, JWS14_17300; acetyl-CoA carboxylase biotin carboxyl carrier protein: JWS14_13850, JWS14_17305, JWS14_34480; acetyl-CoA/propionyl-CoA/long-chain acyl-CoA carboxylase, biotin carboxylase, biotin carboxyl carrier protein: JWS14_00340, JWS14_20155, JWS14_34185; acetyl-CoA/propionyl-CoA carboxylase carboxyl transferase subunit: JWS14_06235.
* 3-Hydroxypropionyl-CoA => Propenoyl-CoA. 3-Hydroxypropionyl-CoA <=> Propenoyl-CoA + H2O (R03045, EC 4.2.1.116, 4.2.1.17). Catalysed by 3-hydroxyacyl-CoA dehydrogenase / enoyl-CoA hydratase / 3-hydroxybutyryl-CoA epimerase: JWS14_22910, JWS14_43825; 3-hydroxypropionyl-coenzyme A dehydratase: JWS14_47335.
* 2-Methylfumaryl-CoA <=> 3-Methylfumaryl-CoA (R09283, EC 5.4.1.3). Catalysed by 2-methylfumaryl-CoA isomerase: JWS14_15115.
* 3-Methylfumaryl-CoA => (3S)-Citramalyl-CoA. 3-Methylfumaryl-CoA + H2O <=> (3S)-Citramalyl-CoA (R09282, EC 4.2.1.153). Catalysed by 3-methylfumaryl-CoA hydratase: JWS14_41695.
* Crotonoyl-CoA <=> (S)-3-Hydroxybutanoyl-CoA. (S)-3-Hydroxybutanoyl-CoA <=> Crotonoyl-CoA + H2O (R03026, EC 4.2.1.150, 4.2.1.17). Catalysed by short-chain-enoyl-CoA hydratase: JWS14_19380, JWS14_45350; 3-hydroxyacyl-CoA dehydrogenase / enoyl-CoA hydratase / 3-hydroxybutyryl-CoA epimerase: JWS14_22910, JWS14_43825.
* (S)-3-Hydroxybutanoyl-CoA <=> Acetoacetyl-CoA. (S)-3-Hydroxybutanoyl-CoA + NAD+ <=> Acetoacetyl-CoA + NADH + H+ (R01975, EC 1.1.1.35). Catalysed by 3-hydroxyacyl-CoA dehydrogenase / enoyl-CoA hydratase / 3-hydroxybutyryl-CoA epimerase: JWS14_22910, JWS14_43825; 3-hydroxyacyl-CoA dehydrogenase: JWS14_17930.
* Acetoacetyl-CoA <=> Acetyl-CoA. 2 Acetyl-CoA <=> CoA + Acetoacetyl-CoA (R00238, EC 2.3.1.16, 2.3.1.9). Catalysed by acetyl-CoA C-acetyltransferase: JWS14_06895, JWS14_07495, JWS14_09595, JWS14_10825, JWS14_13210, JWS14_15920, JWS14_15930, JWS14_16260, JWS14_17635, JWS14_18230, JWS14_18910, JWS14_21285, JWS14_22905, JWS14_24660, JWS14_25325, JWS14_25915, JWS14_25940, JWS14_28495, JWS14_28785, JWS14_31810, JWS14_31935, JWS14_38930, JWS14_41370, JWS14_43605, JWS14_43830, JWS14_44380, JWS14_46060.
* Acetoacetyl-CoA <=> (R)-3-Hydroxybutanoyl-CoA. (R)-3-Hydroxybutanoyl-CoA + NADP+ <=> Acetoacetyl-CoA + NADPH + H+ (R01977, EC 1.1.1.36). Catalysed by acetoacetyl-CoA reductase: JWS14_12725.
* Crotonoyl-CoA => (2S)-Ethylmalonyl-CoA. (2S)-Ethylmalonyl-CoA + NADP+ <=> Crotonoyl-CoA + CO2 + NADPH + H+ (R09291, EC 1.3.1.85). Catalysed by crotonyl-CoA carboxylase/reductase: ccrA (JWS14_45090), ccrA (JWS14_48900).
* (2S)-Ethylmalonyl-CoA <=> (2R)-Ethylmalonyl-CoA (R09979, EC 5.1.99.1). Catalysed by methylmalonyl-CoA/ethylmalonyl-CoA epimerase: mce.
* Hydrogen peroxide => Oxygen. 2 Hydrogen peroxide <=> Oxygen + 2 H2O (R00009, EC 1.11.1.6). Catalysed by catalase: JWS14_15135, JWS14_19320, JWS14_23340, JWS14_32435.
* Glycine => L-Serine. 5,10-Methylenetetrahydrofolate + Glycine + H2O <=> Tetrahydrofolate + L-Serine (R00945, EC 2.1.2.1). Catalysed by glycine hydroxymethyltransferase: JWS14_09315, JWS14_15255, JWS14_16780, JWS14_32030, JWS14_48115.
* (S)-Malate <=> Pyruvate. (S)-Malate + NAD+ <=> Pyruvate + CO2 + NADH + H+ (R00214, EC 1.1.1.38). Catalysed by malate dehydrogenase (oxaloacetate-decarboxylating): JWS14_09210, JWS14_13485, JWS14_15325, JWS14_25825, JWS14_32760, JWS14_39885, JWS14_42600, JWS14_45205.
* 5,10-Methylenetetrahydromethanopterin => 5-Methyl-5,6,7,8-tetrahydromethanopterin. 5,10-Methylenetetrahydromethanopterin + Reduced coenzyme F420 <=> 5-Methyl-5,6,7,8-tetrahydromethanopterin + Coenzyme F420 (R04464, EC 1.5.98.2). Catalysed by 5,10-methylenetetrahydromethanopterin reductase: JWS14_25785, JWS14_43070, JWS14_45920.
* Acetate => Acetyl-CoA. ATP + Acetate + CoA <=> AMP + Diphosphate + Acetyl-CoA (R00235, EC 6.2.1.1). Catalysed by acetyl-CoA synthetase: JWS14_08285, JWS14_14520, JWS14_16195, acs (JWS14_23460), JWS14_25760, acs (JWS14_29385), JWS14_35710.
* 10-Formyltetrahydrofolate => 5,10-Methenyltetrahydrofolate. 5,10-Methenyltetrahydrofolate + H2O <=> 10-Formyltetrahydrofolate + H+ (R01655, EC 3.5.4.9). Catalysed by methylenetetrahydrofolate dehydrogenase (NADP+) / methenyltetrahydrofolate cyclohydrolase: JWS14_16690, JWS14_16750, JWS14_33920, JWS14_41745; methenyltetrahydrofolate cyclohydrolase: JWS14_16745.
* 5,10-Methenyltetrahydrofolate => 5,10-Methylenetetrahydrofolate. 5,10-Methylenetetrahydrofolate + NADP+ <=> 5,10-Methenyltetrahydrofolate + NADPH (R01220, EC 1.5.1.5). Catalysed by methylenetetrahydrofolate dehydrogenase (NADP+) / methenyltetrahydrofolate cyclohydrolase: JWS14_16690, JWS14_16750, JWS14_33920, JWS14_41745.
* 5,10-Methylenetetrahydrofolate => 5-Methyltetrahydrofolate. 5-Methyltetrahydrofolate + NAD+ <=> 5,10-Methylenetetrahydrofolate + NADH + H+ (R07168, EC 1.5.1.54). Catalysed by methylenetetrahydrofolate reductase (NADH): metF (JWS14_05740).
* Propanoyl-CoA => Propenoyl-CoA. Electron-transferring flavoprotein + Propanoyl-CoA <=> Reduced electron-transferring flavoprotein + Propenoyl-CoA (R04432, EC 1.3.8.1). Catalysed by butyryl-CoA dehydrogenase: JWS14_17150, JWS14_24625, JWS14_46505, JWS14_47425.
* Propanoyl-CoA => Propenoyl-CoA. Propanoyl-CoA + Oxygen <=> Propenoyl-CoA + Hydrogen peroxide (R12356, EC 1.3.3.6). Catalysed by acyl-CoA oxidase: JWS14_10450.
* 3-Oxopropanoate => Acetyl-CoA. 3-Oxopropanoate + CoA + NAD+ <=> Acetyl-CoA + CO2 + NADH + H+ (R00705, EC 1.2.1.18, 1.2.1.27). Catalysed by malonate-semialdehyde dehydrogenase (acetylating) / methylmalonate-semialdehyde dehydrogenase: JWS14_06980, JWS14_07905, JWS14_13680, JWS14_24145, JWS14_24530, JWS14_38925, JWS14_38965, JWS14_45070, JWS14_47240.
* 3-Oxopropanoate => Acetyl-CoA. 3-Oxopropanoate + CoA + NADP+ <=> Acetyl-CoA + CO2 + NADPH + H+ (R00706, EC 1.2.1.18). Catalysed by malonate-semialdehyde dehydrogenase (acetylating) / methylmalonate-semialdehyde dehydrogenase: JWS14_06980, JWS14_07905, JWS14_13680, JWS14_24145, JWS14_24530, JWS14_38925, JWS14_38965, JWS14_45070, JWS14_47240.
* 2-Dehydro-3-deoxy-D-gluconate => 2-Dehydro-3-deoxy-6-phospho-D-gluconate. ATP + 2-Dehydro-3-deoxy-D-gluconate <=> ADP + 2-Dehydro-3-deoxy-6-phospho-D-gluconate (R01541, EC 2.7.1.45). Catalysed by 2-dehydro-3-deoxygluconokinase: JWS14_12905, JWS14_13975, JWS14_17405.
* Glycerone => Glycerone phosphate. ATP + Glycerone <=> ADP + Glycerone phosphate (R01011, EC 2.7.1.29). Catalysed by triose/dihydroxyacetone kinase / FAD-AMP lyase (cyclizing): dhaL (JWS14_09475).
* D-Ribose 5-phosphate <=> 5-Phospho-alpha-D-ribose 1-diphosphate. ATP + D-Ribose 5-phosphate <=> AMP + 5-Phospho-alpha-D-ribose 1-diphosphate (R01049, EC 2.7.6.1). Catalysed by ribose-phosphate pyrophosphokinase: JWS14_31320.
* 2-Oxoglutarate <=> L-Glutamate. L-Glutamate + NADP+ + H2O <=> 2-Oxoglutarate + Ammonia + NADPH + H+ (R00248, EC 1.4.1.3). Catalysed by glutamate dehydrogenase (NAD(P)+): JWS14_03980, JWS14_29085, JWS14_42795.
* (Z)-But-2-ene-1,2,3-tricarboxylate <=> (2S,3R)-3-Hydroxybutane-1,2,3-tricarboxylate. (2S,3R)-3-Hydroxybutane-1,2,3-tricarboxylate <=> (Z)-But-2-ene-1,2,3-tricarboxylate + H2O (R04425, EC 4.2.1.99). Catalysed by aconitate hydratase A / 2-methylisocitrate dehydratase: JWS14_12510, acnA.
* Pyruvate => Acetyl-CoA. Pyruvate + CoA + NAD+ <=> Acetyl-CoA + CO2 + NADH + H+ (R00209, EC 1.2.1.104). Catalysed by pyruvate dehydrogenase E1 component subunit alpha: JWS14_03760; pyruvate dehydrogenase E1 component subunit beta: JWS14_03755; pyruvate dehydrogenase E1 component: aceE (JWS14_06210), aceE (JWS14_13465), JWS14_16870, JWS14_38600, JWS14_45285, JWS14_47825; dihydrolipoyl dehydrogenase: lpdA; pyruvate dehydrogenase E2 component (dihydrolipoyllysine-residue acetyltransferase): JWS14_03750, sucB (JWS14_05975), JWS14_28920.
* Butanoyl-CoA => Crotonoyl-CoA. Butanoyl-CoA + FAD <=> FADH2 + Crotonoyl-CoA (R01175, EC 1.3.3.6, 1.3.8.1). Catalysed by acyl-CoA oxidase: JWS14_10450; butyryl-CoA dehydrogenase: JWS14_17150, JWS14_24625, JWS14_46505, JWS14_47425.
* (S)-3-Hydroxybutanoyl-CoA <=> Acetoacetyl-CoA. (S)-3-Hydroxybutanoyl-CoA + NADP+ <=> Acetoacetyl-CoA + NADPH + H+ (R01976, EC 1.1.1.157). Catalysed by 3-hydroxybutyryl-CoA dehydrogenase: JWS14_11085, JWS14_11525, JWS14_15055, JWS14_28045, JWS14_40210.
* 2-Oxoglutarate => Succinyl-CoA. 2-Oxoglutarate + CoA + NAD+ <=> Succinyl-CoA + CO2 + NADH + H+ (R08549, EC 1.2.1.105). Catalysed by dihydrolipoyl dehydrogenase: lpdA; 2-oxoglutarate dehydrogenase E2 component (dihydrolipoamide succinyltransferase): JWS14_02570, JWS14_38605, JWS14_45280, JWS14_47150, JWS14_47830; multifunctional 2-oxoglutarate metabolism enzyme: JWS14_32815.
* alpha-D-Glucose 6-phosphate <=> beta-D-Fructose 6-phosphate (R02740, EC 5.3.1.9). Catalysed by glucose-6-phosphate isomerase: pgi.
* L-Serine => Ammonia + Pyruvate. L-Serine <=> Pyruvate + Ammonia (R00220, EC 4.3.1.17, 4.3.1.19). Catalysed by L-serine dehydratase: JWS14_09355, JWS14_15260, JWS14_16815, JWS14_21585; threonine dehydratase: ilvA (JWS14_05540), JWS14_09960, JWS14_31960, JWS14_39970.
* Dimethylamine => Methylamine. Dimethylamine + H2O + Electron-transferring flavoprotein <=> Methylamine + Formaldehyde + Reduced electron-transferring flavoprotein (R01588, EC 1.5.8.1). Catalysed by dimethylamine/trimethylamine dehydrogenase: JWS14_09075.
* Trimethylamine => Dimethylamine. Trimethylamine + H2O + Electron-transferring flavoprotein <=> Dimethylamine + Formaldehyde + Reduced electron-transferring flavoprotein (R02511, EC 1.5.8.2). Catalysed by dimethylamine/trimethylamine dehydrogenase: JWS14_09075.
* D-Gluconic acid => 6-Phospho-D-gluconate. ATP + D-Gluconic acid <=> ADP + 6-Phospho-D-gluconate (R01737, EC 2.7.1.12). Catalysed by gluconokinase: JWS14_12295, JWS14_16620.
* Formaldehyde => Formate. 2 Formaldehyde + H2O <=> Formate + Methanol (R00614, EC 1.2.98.1). Catalysed by formaldehyde dismutase / methanol dehydrogenase: mdo (JWS14_33040).
* Formaldehyde => Formate. S-(Hydroxymethyl)glutathione + NAD+ <=> S-Formylglutathione + NADH + H+ (R06983, EC 1.1.1.284). Catalysed by S-(hydroxymethyl)glutathione dehydrogenase / alcohol dehydrogenase: JWS14_06250, JWS14_20680, JWS14_42700, JWS14_43045, JWS14_45605.
* Formamide => Formate + Ammonia. Formamide + H2O <=> Formate + Ammonia (R00524, EC 3.5.1.49). Catalysed by formamidase: JWS14_11100.
* Links beta-D-Glucose and D-Glucono-1,5-lactone. beta-D-Glucose + NAD+ <=> D-Glucono-1,5-lactone + NADH + H+ (R01520, EC 1.1.1.47). Catalysed by glucose 1-dehydrogenase: JWS14_43350.
* D-Glucono-1,5-lactone => D-Gluconic acid. D-Glucono-1,5-lactone + H2O <=> D-Gluconic acid (R01519, EC 3.1.1.17). Catalysed by gluconolactonase: JWS14_42085.
* Links beta-D-Glucose and D-Glucono-1,5-lactone. beta-D-Glucose + NADP+ <=> D-Glucono-1,5-lactone + NADPH + H+ (R01521, EC 1.1.1.47). Catalysed by glucose 1-dehydrogenase: JWS14_43350.

[Modules complete in this genome]
* Serine biosynthesis, glycerate-3P => serine (M00020)
* Cysteine biosynthesis, serine => cysteine (M00021)
* Formaldehyde assimilation, ribulose monophosphate pathway (M00345)
* Citrate cycle, first carbon oxidation, oxaloacetate => 2-oxoglutarate (M00010)
* Citrate cycle, second carbon oxidation, 2-oxoglutarate => oxaloacetate (M00011)
* Glyoxylate cycle (M00012)
* Glycolysis, core module involving three-carbon compounds (M00002)
* Pentose phosphate pathway (Pentose phosphate cycle) (M00004)
* PRPP biosynthesis, ribose-5P => PRPP (M00005)
* Pentose phosphate pathway, oxidative phase, glucose-6P => ribulose-5P (M00006)
* Glycolysis (Embden-Meyerhof pathway), glucose => pyruvate (M00001)
* Pentose phosphate pathway, non-oxidative phase, fructose-6P => ribose-5P (M00007)
* Entner-Doudoroff pathway, glucose-6P => glyceraldehyde-3P + pyruvate (M00008)
* Citrate cycle (TCA cycle, Krebs cycle) (M00009)
* Propanoyl-CoA metabolism, propanoyl-CoA => succinyl-CoA (M00741)
* Glycine cleavage system (M00621)
* Phosphate acetyltransferase-acetate kinase pathway, acetyl-CoA => acetate (M00579)
* Pentose phosphate pathway, archaea, fructose-6P => ribose-5P (M00580)
* CAM (Crassulacean acid metabolism), dark (M00168)
* Pyruvate oxidation, pyruvate => acetyl-CoA (M00307)
